Phenylpropanoid biosynthesis in an organism or community that the file does not name (part 16 of 19)
Subsystem of irreversible_cochliobolus_maize_leaf_community (niazchebuet/mazie_CH), a genome-scale metabolic model of an organism or community that the file does not name. It holds 142 reactions and 109 genes.
The model file names no subsystems; reactions are grouped by the subsystem or pathway that their identifiers have in BiGG, VMH, KEGG or MetaCyc, so a group may be only a fragment of its pathway.

- 4-Coumaryl Alcohol → P-Hydroxyphenyl Lignin in the q. Donor hydrogen-peroxide oxidoreductase, encoded by GRMZM2G085967 or GRMZM2G471357 or GRMZM2G085967 or GRMZM2G025441 or GRMZM2G085967 or GRMZM2G442008 or GRMZM2G085967 or GRMZM2G010640 or GRMZM2G085967 or GRMZM2G063435 or GRMZM2G085967 or GRMZM2G089982 or GRMZM2G085967 or GRMZM2G095404 or GRMZM2G085967 or GRMZM2G103342 or GRMZM2G085967 or GRMZM2G136042 or GRMZM2G085967 or GRMZM2G115209 or GRMZM2G085967 or AC205413.4_FG001 or GRMZM2G085967 or AC230013.2_FG002 or GRMZM2G085967 or GRMZM2G023840 or GRMZM2G085967 or GRMZM2G116846 or GRMZM2G085967 or GRMZM2G061230 or GRMZM2G085967 or GRMZM2G103169 or GRMZM2G085967 or GRMZM2G410175 or GRMZM2G085967 or GRMZM2G341934 or GRMZM2G085967 or GRMZM2G150134 or GRMZM2G085967 or GRMZM2G439422 or GRMZM2G085967 or GRMZM2G047456 or GRMZM2G085967 or GRMZM2G116823 or GRMZM2G085967 or GRMZM2G033985 or GRMZM2G085967 or GRMZM2G176085 or GRMZM2G085967 or GRMZM2G177792 or GRMZM2G085967 or GRMZM2G313184 or GRMZM2G085967 or AC197758.3_FG004 or GRMZM2G085967 or AC211164.5_FG004 or GRMZM2G085967 or GRMZM2G085198 or GRMZM2G085967 or GRMZM2G130904 or GRMZM2G085967 or GRMZM2G160327 or GRMZM2G085967 or GRMZM2G448051 or GRMZM2G085967 or GRMZM2G104109 or GRMZM2G471357 or GRMZM2G025441 or GRMZM2G471357 or GRMZM2G442008 or GRMZM2G471357 or GRMZM2G010640 or GRMZM2G471357 or GRMZM2G063435 or GRMZM2G471357 or GRMZM2G089982 or GRMZM2G471357 or GRMZM2G095404 or GRMZM2G471357 or GRMZM2G103342 or GRMZM2G471357 or GRMZM2G136042 or GRMZM2G471357 or GRMZM2G115209 or GRMZM2G471357 or AC205413.4_FG001 or GRMZM2G471357 or AC230013.2_FG002 or GRMZM2G471357 or GRMZM2G023840 or GRMZM2G471357 or GRMZM2G116846 or GRMZM2G471357 or GRMZM2G061230 or GRMZM2G471357 or GRMZM2G103169 or GRMZM2G471357 or GRMZM2G410175 or GRMZM2G471357 or GRMZM2G341934 or GRMZM2G471357 or GRMZM2G150134 or GRMZM2G471357 or GRMZM2G439422 or GRMZM2G471357 or GRMZM2G047456 or GRMZM2G471357 or GRMZM2G116823 or GRMZM2G471357 or GRMZM2G033985 or GRMZM2G471357 or GRMZM2G176085 or GRMZM2G471357 or GRMZM2G177792 or GRMZM2G471357 or GRMZM2G313184 or GRMZM2G471357 or AC197758.3_FG004 or GRMZM2G471357 or AC211164.5_FG004 or GRMZM2G471357 or GRMZM2G085198 or GRMZM2G471357 or GRMZM2G130904 or GRMZM2G471357 or GRMZM2G160327 or GRMZM2G471357 or GRMZM2G448051 or GRMZM2G471357 or GRMZM2G104109 or GRMZM2G025441 or GRMZM2G442008 or GRMZM2G025441 or GRMZM2G010640 or GRMZM2G025441 or GRMZM2G063435 or GRMZM2G025441 or GRMZM2G089982 or GRMZM2G025441 or GRMZM2G095404 or GRMZM2G025441 or GRMZM2G103342 or GRMZM2G025441 or GRMZM2G136042 or GRMZM2G025441 or GRMZM2G115209 or GRMZM2G025441 or AC205413.4_FG001 or GRMZM2G025441 or AC230013.2_FG002 or GRMZM2G025441 or GRMZM2G023840 or GRMZM2G025441 or GRMZM2G116846 or GRMZM2G025441 or GRMZM2G061230 or GRMZM2G025441 or GRMZM2G103169 or GRMZM2G025441 or GRMZM2G410175 or GRMZM2G025441 or GRMZM2G341934 or GRMZM2G025441 or GRMZM2G150134 or GRMZM2G025441 or GRMZM2G439422 or GRMZM2G025441 or GRMZM2G047456 or GRMZM2G025441 or GRMZM2G116823 or GRMZM2G025441 or GRMZM2G033985 or GRMZM2G025441 or GRMZM2G176085 or GRMZM2G025441 or GRMZM2G177792 or GRMZM2G025441 or GRMZM2G313184 or GRMZM2G025441 or AC197758.3_FG004 or GRMZM2G025441 or AC211164.5_FG004 or GRMZM2G025441 or GRMZM2G085198 or GRMZM2G025441 or GRMZM2G130904 or GRMZM2G025441 or GRMZM2G160327 or GRMZM2G025441 or GRMZM2G448051 or GRMZM2G025441 or GRMZM2G104109 or GRMZM2G442008 or GRMZM2G010640 or GRMZM2G442008 or GRMZM2G063435 or GRMZM2G442008 or GRMZM2G089982 or GRMZM2G442008 or GRMZM2G095404 or GRMZM2G442008 or GRMZM2G103342 or GRMZM2G442008 or GRMZM2G136042 or GRMZM2G442008 or GRMZM2G115209 or GRMZM2G442008 or AC205413.4_FG001 or GRMZM2G442008 or AC230013.2_FG002 or GRMZM2G442008 or GRMZM2G023840 or GRMZM2G442008 or GRMZM2G116846 or GRMZM2G442008 or GRMZM2G061230 or GRMZM2G442008 or GRMZM2G103169 or GRMZM2G442008 or GRMZM2G410175 or GRMZM2G442008 or GRMZM2G341934 or GRMZM2G442008 or GRMZM2G150134 or GRMZM2G442008 or GRMZM2G439422 or GRMZM2G442008 or GRMZM2G047456 or GRMZM2G442008 or GRMZM2G116823 or GRMZM2G442008 or GRMZM2G033985 or GRMZM2G442008 or GRMZM2G176085 or GRMZM2G442008 or GRMZM2G177792 or GRMZM2G442008 or GRMZM2G313184 or GRMZM2G442008 or AC197758.3_FG004 or GRMZM2G442008 or AC211164.5_FG004 or GRMZM2G442008 or GRMZM2G085198 or GRMZM2G442008 or GRMZM2G130904 or GRMZM2G442008 or GRMZM2G160327 or GRMZM2G442008 or GRMZM2G448051 or GRMZM2G442008 or GRMZM2G104109 or GRMZM2G010640 or GRMZM2G063435 or GRMZM2G010640 or GRMZM2G089982 or GRMZM2G010640 or GRMZM2G095404 or GRMZM2G010640 or GRMZM2G103342 or GRMZM2G010640 or GRMZM2G136042 or GRMZM2G010640 or GRMZM2G115209 or GRMZM2G010640 or AC205413.4_FG001 or GRMZM2G010640 or AC230013.2_FG002 or GRMZM2G010640 or GRMZM2G023840 or GRMZM2G010640 or GRMZM2G116846 or GRMZM2G010640 or GRMZM2G061230 or GRMZM2G010640 or GRMZM2G103169 or GRMZM2G010640 or GRMZM2G410175 or GRMZM2G010640 or GRMZM2G341934 or GRMZM2G010640 or GRMZM2G150134 or GRMZM2G010640 or GRMZM2G439422 or GRMZM2G010640 or GRMZM2G047456 or GRMZM2G010640 or GRMZM2G116823 or GRMZM2G010640 or GRMZM2G033985 or GRMZM2G010640 or GRMZM2G176085 or GRMZM2G010640 or GRMZM2G177792 or GRMZM2G010640 or GRMZM2G313184 or GRMZM2G010640 or AC197758.3_FG004 or GRMZM2G010640 or AC211164.5_FG004 or GRMZM2G010640 or GRMZM2G085198 or GRMZM2G010640 or GRMZM2G130904 or GRMZM2G010640 or GRMZM2G160327 or GRMZM2G010640 or GRMZM2G448051 or GRMZM2G010640 or GRMZM2G104109 or GRMZM2G063435 or GRMZM2G089982 or GRMZM2G063435 or GRMZM2G095404 or GRMZM2G063435 or GRMZM2G103342 or GRMZM2G063435 or GRMZM2G136042 or GRMZM2G063435 or GRMZM2G115209 or GRMZM2G063435 or AC205413.4_FG001 or GRMZM2G063435 or AC230013.2_FG002 or GRMZM2G063435 or GRMZM2G023840 or GRMZM2G063435 or GRMZM2G116846 or GRMZM2G063435 or GRMZM2G061230 or GRMZM2G063435 or GRMZM2G103169 or GRMZM2G063435 or GRMZM2G410175 or GRMZM2G063435 or GRMZM2G341934 or GRMZM2G063435 or GRMZM2G150134 or GRMZM2G063435 or GRMZM2G439422 or GRMZM2G063435 or GRMZM2G047456 or GRMZM2G063435 or GRMZM2G116823 or GRMZM2G063435 or GRMZM2G033985 or GRMZM2G063435 or GRMZM2G176085 or GRMZM2G063435 or GRMZM2G177792 or GRMZM2G063435 or GRMZM2G313184 or GRMZM2G063435 or AC197758.3_FG004 or GRMZM2G063435 or AC211164.5_FG004 or GRMZM2G063435 or GRMZM2G085198 or GRMZM2G063435 or GRMZM2G130904 or GRMZM2G063435 or GRMZM2G160327 or GRMZM2G063435 or GRMZM2G448051 or GRMZM2G063435 or GRMZM2G104109 or GRMZM2G089982 or GRMZM2G095404 or GRMZM2G089982 or GRMZM2G103342 or GRMZM2G089982 or GRMZM2G136042 or GRMZM2G089982 or GRMZM2G115209 or GRMZM2G089982 or AC205413.4_FG001 or GRMZM2G089982 or AC230013.2_FG002 or GRMZM2G089982 or GRMZM2G023840 or GRMZM2G089982 or GRMZM2G116846 or GRMZM2G089982 or GRMZM2G061230 or GRMZM2G089982 or GRMZM2G103169 or GRMZM2G089982 or GRMZM2G410175 or GRMZM2G089982 or GRMZM2G341934 or GRMZM2G089982 or GRMZM2G150134 or GRMZM2G089982 or GRMZM2G439422 or GRMZM2G089982 or GRMZM2G047456 or GRMZM2G089982 or GRMZM2G116823 or GRMZM2G089982 or GRMZM2G033985 or GRMZM2G089982 or GRMZM2G176085 or GRMZM2G089982 or GRMZM2G177792 or GRMZM2G089982 or GRMZM2G313184 or GRMZM2G089982 or AC197758.3_FG004 or GRMZM2G089982 or AC211164.5_FG004 or GRMZM2G089982 or GRMZM2G085198 or GRMZM2G089982 or GRMZM2G130904 or GRMZM2G089982 or GRMZM2G160327 or GRMZM2G089982 or GRMZM2G448051 or GRMZM2G089982 or GRMZM2G104109 or GRMZM2G095404 or GRMZM2G103342 or GRMZM2G095404 or GRMZM2G136042 or GRMZM2G095404 or GRMZM2G115209 or GRMZM2G095404 or AC205413.4_FG001 or GRMZM2G095404 or AC230013.2_FG002 or GRMZM2G095404 or GRMZM2G023840 or GRMZM2G095404 or GRMZM2G116846 or GRMZM2G095404 or GRMZM2G061230 or GRMZM2G095404 or GRMZM2G103169 or GRMZM2G095404 or GRMZM2G410175 or GRMZM2G095404 or GRMZM2G341934 or GRMZM2G095404 or GRMZM2G150134 or GRMZM2G095404 or GRMZM2G439422 or GRMZM2G095404 or GRMZM2G047456 or GRMZM2G095404 or GRMZM2G116823 or GRMZM2G095404 or GRMZM2G033985 or GRMZM2G095404 or GRMZM2G176085 or GRMZM2G095404 or GRMZM2G177792 or GRMZM2G095404 or GRMZM2G313184 or GRMZM2G095404 or AC197758.3_FG004 or GRMZM2G095404 or AC211164.5_FG004 or GRMZM2G095404 or GRMZM2G085198 or GRMZM2G095404 or GRMZM2G130904 or GRMZM2G095404 or GRMZM2G160327 or GRMZM2G095404 or GRMZM2G448051 or GRMZM2G095404 or GRMZM2G104109 or GRMZM2G103342 or GRMZM2G136042 or GRMZM2G103342 or GRMZM2G115209 or GRMZM2G103342 or AC205413.4_FG001 or GRMZM2G103342 or AC230013.2_FG002 or GRMZM2G103342 or GRMZM2G023840 or GRMZM2G103342 or GRMZM2G116846 or GRMZM2G103342 or GRMZM2G061230 or GRMZM2G103342 or GRMZM2G103169 or GRMZM2G103342 or GRMZM2G410175 or GRMZM2G103342 or GRMZM2G341934 or GRMZM2G103342 or GRMZM2G150134 or GRMZM2G103342 or GRMZM2G439422 or GRMZM2G103342 or GRMZM2G047456 or GRMZM2G103342 or GRMZM2G116823 or GRMZM2G103342 or GRMZM2G033985 or GRMZM2G103342 or GRMZM2G176085 or GRMZM2G103342 or GRMZM2G177792 or GRMZM2G103342 or GRMZM2G313184 or GRMZM2G103342 or AC197758.3_FG004 or GRMZM2G103342 or AC211164.5_FG004 or GRMZM2G103342 or GRMZM2G085198 or GRMZM2G103342 or GRMZM2G130904 or GRMZM2G103342 or GRMZM2G160327 or GRMZM2G103342 or GRMZM2G448051 or GRMZM2G103342 or GRMZM2G104109 or GRMZM2G136042 or GRMZM2G115209 or GRMZM2G136042 or AC205413.4_FG001 or GRMZM2G136042 or AC230013.2_FG002 or GRMZM2G136042 or GRMZM2G023840 or GRMZM2G136042 or GRMZM2G116846 or GRMZM2G136042 or GRMZM2G061230 or GRMZM2G136042 or GRMZM2G103169 or GRMZM2G136042 or GRMZM2G410175 or GRMZM2G136042 or GRMZM2G341934 or GRMZM2G136042 or GRMZM2G150134 or GRMZM2G136042 or GRMZM2G439422 or GRMZM2G136042 or GRMZM2G047456 or GRMZM2G136042 or GRMZM2G116823 or GRMZM2G136042 or GRMZM2G033985 or GRMZM2G136042 or GRMZM2G176085 or GRMZM2G136042 or GRMZM2G177792 or GRMZM2G136042 or GRMZM2G313184 or GRMZM2G136042 or AC197758.3_FG004 or GRMZM2G136042 or AC211164.5_FG004 or GRMZM2G136042 or GRMZM2G085198 or GRMZM2G136042 or GRMZM2G130904 or GRMZM2G136042 or GRMZM2G160327 or GRMZM2G136042 or GRMZM2G448051 or GRMZM2G136042 or GRMZM2G104109 or GRMZM2G115209 or AC205413.4_FG001 or GRMZM2G115209 or AC230013.2_FG002 or GRMZM2G115209 or GRMZM2G023840 or GRMZM2G115209 or GRMZM2G116846 or GRMZM2G115209 or GRMZM2G061230 or GRMZM2G115209 or GRMZM2G103169 or GRMZM2G115209 or GRMZM2G410175 or GRMZM2G115209 or GRMZM2G341934 or GRMZM2G115209 or GRMZM2G150134 or GRMZM2G115209 or GRMZM2G439422 or GRMZM2G115209 or GRMZM2G047456 or GRMZM2G115209 or GRMZM2G116823 or GRMZM2G115209 or GRMZM2G033985 or GRMZM2G115209 or GRMZM2G176085 or GRMZM2G115209 or GRMZM2G177792 or GRMZM2G115209 or GRMZM2G313184 or GRMZM2G115209 or AC197758.3_FG004 or GRMZM2G115209 or AC211164.5_FG004 or GRMZM2G115209 or GRMZM2G085198 or GRMZM2G115209 or GRMZM2G130904 or GRMZM2G115209 or GRMZM2G160327 or GRMZM2G115209 or GRMZM2G448051 or GRMZM2G115209 or GRMZM2G104109 or AC205413.4_FG001 or AC230013.2_FG002 or AC205413.4_FG001 or GRMZM2G023840 or AC205413.4_FG001 or GRMZM2G116846 or AC205413.4_FG001 or GRMZM2G061230 or AC205413.4_FG001 or GRMZM2G103169 or AC205413.4_FG001 or GRMZM2G410175 or AC205413.4_FG001 or GRMZM2G341934 or AC205413.4_FG001 or GRMZM2G150134 or AC205413.4_FG001 or GRMZM2G439422 or AC205413.4_FG001 or GRMZM2G047456 or AC205413.4_FG001 or GRMZM2G116823 or AC205413.4_FG001 or GRMZM2G033985 or AC205413.4_FG001 or GRMZM2G176085 or AC205413.4_FG001 or GRMZM2G177792 or AC205413.4_FG001 or GRMZM2G313184 or AC205413.4_FG001 or AC197758.3_FG004 or AC205413.4_FG001 or AC211164.5_FG004 or AC205413.4_FG001 or GRMZM2G085198 or AC205413.4_FG001 or GRMZM2G130904 or AC205413.4_FG001 or GRMZM2G160327 or AC205413.4_FG001 or GRMZM2G448051 or AC205413.4_FG001 or GRMZM2G104109 or AC230013.2_FG002 or GRMZM2G023840 or AC230013.2_FG002 or GRMZM2G116846 or AC230013.2_FG002 or GRMZM2G061230 or AC230013.2_FG002 or GRMZM2G103169 or AC230013.2_FG002 or GRMZM2G410175 or AC230013.2_FG002 or GRMZM2G341934 or AC230013.2_FG002 or GRMZM2G150134 or AC230013.2_FG002 or GRMZM2G439422 or AC230013.2_FG002 or GRMZM2G047456 or AC230013.2_FG002 or GRMZM2G116823 or AC230013.2_FG002 or GRMZM2G033985 or AC230013.2_FG002 or GRMZM2G176085 or AC230013.2_FG002 or GRMZM2G177792 or AC230013.2_FG002 or GRMZM2G313184 or AC230013.2_FG002 or AC197758.3_FG004 or AC230013.2_FG002 or AC211164.5_FG004 or AC230013.2_FG002 or GRMZM2G085198 or AC230013.2_FG002 or GRMZM2G130904 or AC230013.2_FG002 or GRMZM2G160327 or AC230013.2_FG002 or GRMZM2G448051 or AC230013.2_FG002 or GRMZM2G104109 or GRMZM2G023840 or GRMZM2G116846 or GRMZM2G023840 or GRMZM2G061230 or GRMZM2G023840 or GRMZM2G103169 or GRMZM2G023840 or GRMZM2G410175 or GRMZM2G023840 or GRMZM2G341934 or GRMZM2G023840 or GRMZM2G150134 or GRMZM2G023840 or GRMZM2G439422 or GRMZM2G023840 or GRMZM2G047456 or GRMZM2G023840 or GRMZM2G116823 or GRMZM2G023840 or GRMZM2G033985 or GRMZM2G023840 or GRMZM2G176085 or GRMZM2G023840 or GRMZM2G177792 or GRMZM2G023840 or GRMZM2G313184 or GRMZM2G023840 or AC197758.3_FG004 or GRMZM2G023840 or AC211164.5_FG004 or GRMZM2G023840 or GRMZM2G085198 or GRMZM2G023840 or GRMZM2G130904 or GRMZM2G023840 or GRMZM2G160327 or GRMZM2G023840 or GRMZM2G448051 or GRMZM2G023840 or GRMZM2G104109 or GRMZM2G116846 or GRMZM2G061230 or GRMZM2G116846 or GRMZM2G103169 or GRMZM2G116846 or GRMZM2G410175 or GRMZM2G116846 or GRMZM2G341934 or GRMZM2G116846 or GRMZM2G150134 or GRMZM2G116846 or GRMZM2G439422 or GRMZM2G116846 or GRMZM2G047456 or GRMZM2G116846 or GRMZM2G116823 or GRMZM2G116846 or GRMZM2G033985 or GRMZM2G116846 or GRMZM2G176085 or GRMZM2G116846 or GRMZM2G177792 or GRMZM2G116846 or GRMZM2G313184 or GRMZM2G116846 or AC197758.3_FG004 or GRMZM2G116846 or AC211164.5_FG004 or GRMZM2G116846 or GRMZM2G085198 or GRMZM2G116846 or GRMZM2G130904 or GRMZM2G116846 or GRMZM2G160327 or GRMZM2G116846 or GRMZM2G448051 or GRMZM2G116846 or GRMZM2G104109 or GRMZM2G061230 or GRMZM2G103169 or GRMZM2G061230 or GRMZM2G410175 or GRMZM2G061230 or GRMZM2G341934 or GRMZM2G061230 or GRMZM2G150134 or GRMZM2G061230 or GRMZM2G439422 or GRMZM2G061230 or GRMZM2G047456 or GRMZM2G061230 or GRMZM2G116823 or GRMZM2G061230 or GRMZM2G033985 or GRMZM2G061230 or GRMZM2G176085 or GRMZM2G061230 or GRMZM2G177792 or GRMZM2G061230 or GRMZM2G313184 or GRMZM2G061230 or AC197758.3_FG004 or GRMZM2G061230 or AC211164.5_FG004 or GRMZM2G061230 or GRMZM2G085198 or GRMZM2G061230 or GRMZM2G130904 or GRMZM2G061230 or GRMZM2G160327 or GRMZM2G061230 or GRMZM2G448051 or GRMZM2G061230 or GRMZM2G104109 or GRMZM2G103169 or GRMZM2G410175 or GRMZM2G103169 or GRMZM2G341934 or GRMZM2G103169 or GRMZM2G150134 or GRMZM2G103169 or GRMZM2G439422 or GRMZM2G103169 or GRMZM2G047456 or GRMZM2G103169 or GRMZM2G116823 or GRMZM2G103169 or GRMZM2G033985 or GRMZM2G103169 or GRMZM2G176085 or GRMZM2G103169 or GRMZM2G177792 or GRMZM2G103169 or GRMZM2G313184 or GRMZM2G103169 or AC197758.3_FG004 or GRMZM2G103169 or AC211164.5_FG004 or GRMZM2G103169 or GRMZM2G085198 or GRMZM2G103169 or GRMZM2G130904 or GRMZM2G103169 or GRMZM2G160327 or GRMZM2G103169 or GRMZM2G448051 or GRMZM2G103169 or GRMZM2G104109 or GRMZM2G410175 or GRMZM2G341934 or GRMZM2G410175 or GRMZM2G150134 or GRMZM2G410175 or GRMZM2G439422 or GRMZM2G410175 or GRMZM2G047456 or GRMZM2G410175 or GRMZM2G116823 or GRMZM2G410175 or GRMZM2G033985 or GRMZM2G410175 or GRMZM2G176085 or GRMZM2G410175 or GRMZM2G177792 or GRMZM2G410175 or GRMZM2G313184 or GRMZM2G410175 or AC197758.3_FG004 or GRMZM2G410175 or AC211164.5_FG004 or GRMZM2G410175 or GRMZM2G085198 or GRMZM2G410175 or GRMZM2G130904 or GRMZM2G410175 or GRMZM2G160327 or GRMZM2G410175 or GRMZM2G448051 or GRMZM2G410175 or GRMZM2G104109 or GRMZM2G341934 or GRMZM2G150134 or GRMZM2G341934 or GRMZM2G439422 or GRMZM2G341934 or GRMZM2G047456 or GRMZM2G341934 or GRMZM2G116823 or GRMZM2G341934 or GRMZM2G033985 or GRMZM2G341934 or GRMZM2G176085 or GRMZM2G341934 or GRMZM2G177792 or GRMZM2G341934 or GRMZM2G313184 or GRMZM2G341934 or AC197758.3_FG004 or GRMZM2G341934 or AC211164.5_FG004 or GRMZM2G341934 or GRMZM2G085198 or GRMZM2G341934 or GRMZM2G130904 or GRMZM2G341934 or GRMZM2G160327 or GRMZM2G341934 or GRMZM2G448051 or GRMZM2G341934 or GRMZM2G104109 or GRMZM2G150134 or GRMZM2G439422 or GRMZM2G150134 or GRMZM2G047456 or GRMZM2G150134 or GRMZM2G116823 or GRMZM2G150134 or GRMZM2G033985 or GRMZM2G150134 or GRMZM2G176085 or GRMZM2G150134 or GRMZM2G177792 or GRMZM2G150134 or GRMZM2G313184 or GRMZM2G150134 or AC197758.3_FG004 or GRMZM2G150134 or AC211164.5_FG004 or GRMZM2G150134 or GRMZM2G085198 or GRMZM2G150134 or GRMZM2G130904 or GRMZM2G150134 or GRMZM2G160327 or GRMZM2G150134 or GRMZM2G448051 or GRMZM2G150134 or GRMZM2G104109 or GRMZM2G439422 or GRMZM2G047456 or GRMZM2G439422 or GRMZM2G116823 or GRMZM2G439422 or GRMZM2G033985 or GRMZM2G439422 or GRMZM2G176085 or GRMZM2G439422 or GRMZM2G177792 or GRMZM2G439422 or GRMZM2G313184 or GRMZM2G439422 or AC197758.3_FG004 or GRMZM2G439422 or AC211164.5_FG004 or GRMZM2G439422 or GRMZM2G085198 or GRMZM2G439422 or GRMZM2G130904 or GRMZM2G439422 or GRMZM2G160327 or GRMZM2G439422 or GRMZM2G448051 or GRMZM2G439422 or GRMZM2G104109 or GRMZM2G047456 or GRMZM2G116823 or GRMZM2G047456 or GRMZM2G033985 or GRMZM2G047456 or GRMZM2G176085 or GRMZM2G047456 or GRMZM2G177792 or GRMZM2G047456 or GRMZM2G313184 or GRMZM2G047456 or AC197758.3_FG004 or GRMZM2G047456 or AC211164.5_FG004 or GRMZM2G047456 or GRMZM2G085198 or GRMZM2G047456 or GRMZM2G130904 or GRMZM2G047456 or GRMZM2G160327 or GRMZM2G047456 or GRMZM2G448051 or GRMZM2G047456 or GRMZM2G104109 or GRMZM2G116823 or GRMZM2G033985 or GRMZM2G116823 or GRMZM2G176085 or GRMZM2G116823 or GRMZM2G177792 or GRMZM2G116823 or GRMZM2G313184 or GRMZM2G116823 or AC197758.3_FG004 or GRMZM2G116823 or AC211164.5_FG004 or GRMZM2G116823 or GRMZM2G085198 or GRMZM2G116823 or GRMZM2G130904 or GRMZM2G116823 or GRMZM2G160327 or GRMZM2G116823 or GRMZM2G448051 or GRMZM2G116823 or GRMZM2G104109 or GRMZM2G033985 or GRMZM2G176085 or GRMZM2G033985 or GRMZM2G177792 or GRMZM2G033985 or GRMZM2G313184 or GRMZM2G033985 or AC197758.3_FG004 or GRMZM2G033985 or AC211164.5_FG004 or GRMZM2G033985 or GRMZM2G085198 or GRMZM2G033985 or GRMZM2G130904 or GRMZM2G033985 or GRMZM2G160327 or GRMZM2G033985 or GRMZM2G448051 or GRMZM2G033985 or GRMZM2G104109 or GRMZM2G176085 or GRMZM2G177792 or GRMZM2G176085 or GRMZM2G313184 or GRMZM2G176085 or AC197758.3_FG004 or GRMZM2G176085 or AC211164.5_FG004 or GRMZM2G176085 or GRMZM2G085198 or GRMZM2G176085 or GRMZM2G130904 or GRMZM2G176085 or GRMZM2G160327 or GRMZM2G176085 or GRMZM2G448051 or GRMZM2G176085 or GRMZM2G104109 or GRMZM2G177792 or GRMZM2G313184 or GRMZM2G177792 or AC197758.3_FG004 or GRMZM2G177792 or AC211164.5_FG004 or GRMZM2G177792 or GRMZM2G085198 or GRMZM2G177792 or GRMZM2G130904 or GRMZM2G177792 or GRMZM2G160327 or GRMZM2G177792 or GRMZM2G448051 or GRMZM2G177792 or GRMZM2G104109 or GRMZM2G313184 or AC197758.3_FG004 or GRMZM2G313184 or AC211164.5_FG004 or GRMZM2G313184 or GRMZM2G085198 or GRMZM2G313184 or GRMZM2G130904 or GRMZM2G313184 or GRMZM2G160327 or GRMZM2G313184 or GRMZM2G448051 or GRMZM2G313184 or GRMZM2G104109 or AC197758.3_FG004 or AC211164.5_FG004 or AC197758.3_FG004 or GRMZM2G085198 or AC197758.3_FG004 or GRMZM2G130904 or AC197758.3_FG004 or GRMZM2G160327 or AC197758.3_FG004 or GRMZM2G448051 or AC197758.3_FG004 or GRMZM2G104109 or AC211164.5_FG004 or GRMZM2G085198 or AC211164.5_FG004 or GRMZM2G130904 or AC211164.5_FG004 or GRMZM2G160327 or AC211164.5_FG004 or GRMZM2G448051 or AC211164.5_FG004 or GRMZM2G104109 or GRMZM2G085198 or GRMZM2G130904 or GRMZM2G085198 or GRMZM2G160327 or GRMZM2G085198 or GRMZM2G448051 or GRMZM2G085198 or GRMZM2G104109 or GRMZM2G130904 or GRMZM2G160327 or GRMZM2G130904 or GRMZM2G448051 or GRMZM2G130904 or GRMZM2G104109 or GRMZM2G160327 or GRMZM2G448051 or GRMZM2G160327 or GRMZM2G104109 or GRMZM2G448051 or GRMZM2G104109.
- Coniferyl Aldehyde + H2O + NAD → Ferulate + H+ + NADH in the mitochondrion. Coniferyl aldehyde NAD oxidoreductase, encoded by AAL99608 or rf2 or GRMZM2G380438 or rf2 or GRMZM2G407949 or rf2 or GRMZM2G122172 or rf2 or aldh2 or rf2 or GRMZM2G071021 or rf2 or GRMZM2G097706 or GRMZM2G380438 or GRMZM2G407949 or GRMZM2G380438 or GRMZM2G122172 or GRMZM2G380438 or aldh2 or GRMZM2G380438 or GRMZM2G071021 or GRMZM2G380438 or GRMZM2G097706 or GRMZM2G407949 or GRMZM2G122172 or GRMZM2G407949 or aldh2 or GRMZM2G407949 or GRMZM2G071021 or GRMZM2G407949 or GRMZM2G097706 or GRMZM2G122172 or aldh2 or GRMZM2G122172 or GRMZM2G071021 or GRMZM2G122172 or GRMZM2G097706 or aldh2 or GRMZM2G071021 or aldh2 or GRMZM2G097706 or GRMZM2G071021 or GRMZM2G097706.
- Coniferyl Aldehyde + H2O + NAD → Ferulate + H+ + NADH in the nucleus. Coniferyl aldehyde NAD oxidoreductase, encoded by AAL99608 or rf2 or GRMZM2G380438 or rf2 or GRMZM2G407949 or rf2 or GRMZM2G122172 or rf2 or aldh2 or rf2 or GRMZM2G071021 or rf2 or GRMZM2G097706 or GRMZM2G380438 or GRMZM2G407949 or GRMZM2G380438 or GRMZM2G122172 or GRMZM2G380438 or aldh2 or GRMZM2G380438 or GRMZM2G071021 or GRMZM2G380438 or GRMZM2G097706 or GRMZM2G407949 or GRMZM2G122172 or GRMZM2G407949 or aldh2 or GRMZM2G407949 or GRMZM2G071021 or GRMZM2G407949 or GRMZM2G097706 or GRMZM2G122172 or aldh2 or GRMZM2G122172 or GRMZM2G071021 or GRMZM2G122172 or GRMZM2G097706 or aldh2 or GRMZM2G071021 or aldh2 or GRMZM2G097706 or GRMZM2G071021 or GRMZM2G097706.
- H+ + NADPH + Oxygen + Coniferyl Aldehyde → 5-Hydroxy-Coniferaldehyde + H2O + NADP in the mitochondrion. rxn04426, no gene assigned.
- S-Adenosyl-L-Methionine + 5-Hydroxy-Coniferaldehyde → Adenosyl-Homo-Cys + Sinapaldehyde in the mitochondrion. S-adenosyl-L-methionine:3,4-dihydroxy-trans-cinnamate, encoded by GRMZM2G423331 or bm3.
- H2O + NADP + Sinapaldehyde → Sinapate + H+ + NADPH in the mitochondrion. sinapoyl aldehyde NADP oxidoreductase, encoded by GRMZM2G071021.
- H+ + NADPH + Oxygen + Coniferyl Aldehyde → 5-Hydroxy-Coniferaldehyde + H2O + NADP in the nucleus. rxn04426, no gene assigned.
- S-Adenosyl-L-Methionine + 5-Hydroxy-Coniferaldehyde → Adenosyl-Homo-Cys + Sinapaldehyde in the nucleus. S-adenosyl-L-methionine:3,4-dihydroxy-trans-cinnamate, encoded by GRMZM2G423331 or bm3.
- H2O + NADP + Sinapaldehyde → Sinapate + H+ + NADPH in the nucleus. sinapoyl aldehyde NADP oxidoreductase, encoded by GRMZM2G071021.
- H+ + NADPH + Oxygen + Coniferyl Alcohol → 5-Hydroxyconiferyl Alcohol + H2O + NADP in the compartment p. rxn04427, no gene assigned.
- S-Adenosyl-L-Methionine + 5-Hydroxyconiferyl Alcohol → Adenosyl-Homo-Cys + Sinapyl Alcohol in the compartment p. S-adenosyl-L-methionine:3,4-dihydroxy-trans-cinnamate, no gene assigned.
- N1,N5-Tri-Di(Hydroxyferuloyl)-N10-Sinapoyl-Spermidine + Adenosyl-Homo-Cys → N1,N5,N10-Tri-(Hydroxyferuloyl)-Spermidine + S-Adenosyl-L-Methionine in the compartment p. (rev), encoded by GRMZM2G099729 or GRMZM2G115198 or GRMZM2G099729 or GRMZM2G160752 or GRMZM2G099729 or AC198353.5_FG004 or GRMZM2G099729 or GRMZM2G124284 or GRMZM2G099729 or GRMZM2G083745 or GRMZM2G099729 or GRMZM2G037624 or GRMZM2G099729 or GRMZM2G136599 or GRMZM2G115198 or GRMZM2G160752 or GRMZM2G115198 or AC198353.5_FG004 or GRMZM2G115198 or GRMZM2G124284 or GRMZM2G115198 or GRMZM2G083745 or GRMZM2G115198 or GRMZM2G037624 or GRMZM2G115198 or GRMZM2G136599 or GRMZM2G160752 or AC198353.5_FG004 or GRMZM2G160752 or GRMZM2G124284 or GRMZM2G160752 or GRMZM2G083745 or GRMZM2G160752 or GRMZM2G037624 or GRMZM2G160752 or GRMZM2G136599 or AC198353.5_FG004 or GRMZM2G124284 or AC198353.5_FG004 or GRMZM2G083745 or AC198353.5_FG004 or GRMZM2G037624 or AC198353.5_FG004 or GRMZM2G136599 or GRMZM2G124284 or GRMZM2G083745 or GRMZM2G124284 or GRMZM2G037624 or GRMZM2G124284 or GRMZM2G136599 or GRMZM2G083745 or GRMZM2G037624 or GRMZM2G083745 or GRMZM2G136599 or GRMZM2G037624 or GRMZM2G136599.
- 5-Hydroxy-Feruloyl-CoA + S-Adenosyl-L-Methionine → Adenosyl-Homo-Cys + Sinapoyl-CoA in the compartment p. S-adenosyl-L-methionine caffeoyl-CoA 3-O-methyltransferase, encoded by NP_001131288.
- Sinapoyl-CoA + H+ + NADPH → Sinapaldehyde + NADP + CoA in the compartment p. sinapoyl aldehyde NADP+ oxidoreductase (CoA-sinapoylating), encoded by GRMZM2G131205.
- H2O + NAD + Sinapaldehyde → H+ + NADH + Sinapate in the compartment p. sinapoyl aldehyde NAD oxidoreductase, encoded by GRMZM2G071021.
- Sinapate + UDP-Glucose → 1-O-Sinapoyl-Beta-D-Glucose + UDP in the compartment p. UDPglucose sinapate D-glucosyltransferase (fwd), encoded by GRMZM2G050748.
- 1-O-Sinapoyl-Beta-D-Glucose + UDP → Sinapate + UDP-Glucose in the compartment p. UDPglucose sinapate D-glucosyltransferase (rev), encoded by GRMZM2G050748.
- UDP-Glucose + 2-Coumarate → Trans-Beta-D-Glucosyl-2-Hydroxycinnamate + UDP in the compartment p. UDPglucose trans-2-hydroxycinnamate O-beta-D-glucosyltransferase, no gene assigned.
- H2O + Trans-Beta-D-Glucosyl-2-Hydroxycinnamate → Alpha-Glucose + 2-Coumarate in the compartment p. beta-D-Glucosyl-2-coumarinate glucohydrolase, encoded by GRMZM2G146192 or GRMZM2G015804 or GRMZM2G426467 or AC234160.1_FG003 or GRMZM2G115065 or glu1 or GRMZM2G031628 or GRMZM2G031660 or GRMZM2G112704 or GRMZM2G069024 or GRMZM2G118003 or AC217401.3_FGP002.
- Alpha-Glucose + O-Sinapoylcholine → Choline + 1-O-Sinapoyl-Beta-D-Glucose in the compartment p. 1-O-(4-Hydroxy-3,5-dimethoxycinnamoyl)-beta-D-glucose choline 1-O-(4-Hydroxy-3,5-dimethoxycinnamoyl)transferase (fwd), encoded by GRMZM2G347743.
- Choline + 1-O-Sinapoyl-Beta-D-Glucose → Alpha-Glucose + O-Sinapoylcholine in the compartment p. 1-O-(4-Hydroxy-3,5-dimethoxycinnamoyl)-beta-D-glucose choline 1-O-(4-Hydroxy-3,5-dimethoxycinnamoyl)transferase (rev), encoded by GRMZM2G347743.
- Sinapoyl Malate + Alpha-Glucose → (S)-Malate + 1-O-Sinapoyl-Beta-D-Glucose in the compartment p. 1-O-Sinapoyl-beta-D-glucose (S)-malate O-sinapoyltransferase (rev), encoded by GRMZM2G347743.
- (S)-Malate + 1-O-Sinapoyl-Beta-D-Glucose → Sinapoyl Malate + Alpha-Glucose in the compartment p. 1-O-Sinapoyl-beta-D-glucose (S)-malate O-sinapoyltransferase (fwd), encoded by GRMZM2G347743.
- O-Sinapoylcholine + H2O → Choline + Sinapate in the compartment p. Sinapoylcholine sinapohydrolase, no gene assigned.
- 2-Coumarate → Coumarin + H2O in the compartment p. rxn03403, no gene assigned.
- N1,N5,N10-Tri-(Hydroxyferuloyl)-Spermidine + S-Adenosyl-L-Methionine → N1,N5-Tri-Di(Hydroxyferuloyl)-N10-Sinapoyl-Spermidine + Adenosyl-Homo-Cys in the compartment p. (fwd), encoded by GRMZM2G099729 or GRMZM2G115198 or GRMZM2G099729 or GRMZM2G160752 or GRMZM2G099729 or AC198353.5_FG004 or GRMZM2G099729 or GRMZM2G124284 or GRMZM2G099729 or GRMZM2G083745 or GRMZM2G099729 or GRMZM2G037624 or GRMZM2G099729 or GRMZM2G136599 or GRMZM2G115198 or GRMZM2G160752 or GRMZM2G115198 or AC198353.5_FG004 or GRMZM2G115198 or GRMZM2G124284 or GRMZM2G115198 or GRMZM2G083745 or GRMZM2G115198 or GRMZM2G037624 or GRMZM2G115198 or GRMZM2G136599 or GRMZM2G160752 or AC198353.5_FG004 or GRMZM2G160752 or GRMZM2G124284 or GRMZM2G160752 or GRMZM2G083745 or GRMZM2G160752 or GRMZM2G037624 or GRMZM2G160752 or GRMZM2G136599 or AC198353.5_FG004 or GRMZM2G124284 or AC198353.5_FG004 or GRMZM2G083745 or AC198353.5_FG004 or GRMZM2G037624 or AC198353.5_FG004 or GRMZM2G136599 or GRMZM2G124284 or GRMZM2G083745 or GRMZM2G124284 or GRMZM2G037624 or GRMZM2G124284 or GRMZM2G136599 or GRMZM2G083745 or GRMZM2G037624 or GRMZM2G083745 or GRMZM2G136599 or GRMZM2G037624 or GRMZM2G136599.